Path2Models BMID000000140241: genome-scale metabolic model of Syntrophus aciditrophicus (strain SB)
Generated automatically from KEGG and MetaCyc with the SuBliMinaL Toolbox for the Path2Models project (PMID 24180668). The file also holds 1598 placeholder transport steps without genes, one for each metabolite, which are not listed.

The model has 1570 reactions, 3133 metabolites and 1348 genes. Metabolites by compartment: intracellular 1550, extracellular 1550, biomass 33.
The model assigns no subsystems; reactions are grouped by the KEGG pathway of their KEGG reaction, so a group may be only a fragment of its pathway. Arrows are two-way because the pipeline did not curate directions.

Subsystems (reactions, genes):
- Reactions with no subsystem: 637, 452
- Purine metabolism: 79, 117
- Pyrimidine metabolism: 60, 70
- Arginine and proline metabolism: 44, 76
- Glycolysis / Gluconeogenesis: 42, 94
- Pyruvate metabolism: 40, 84
- Amino sugar and nucleotide sugar metabolism: 39, 61
- Methane metabolism: 29, 86
- Alanine, aspartate and glutamate metabolism: 29, 64
- Cysteine and methionine metabolism: 29, 36
- Phenylalanine, tyrosine and tryptophan biosynthesis: 29, 52
- Carbon fixation pathways in prokaryotes: 28, 92
- Fatty acid biosynthesis: 28, 17
- Aminoacyl-tRNA biosynthesis: 26, 61
- Butanoate metabolism: 25, 66
- Glyoxylate and dicarboxylate metabolism: 25, 49
- Citrate cycle (TCA cycle): 24, 47
- Valine, leucine and isoleucine biosynthesis: 24, 26
- Pentose phosphate pathway: 23, 35
- Pantothenate and CoA biosynthesis: 23, 37
- Glycine, serine and threonine metabolism: 22, 38
- One carbon pool by folate: 22, 19
- Starch and sucrose metabolism: 21, 38
- Fructose and mannose metabolism: 20, 37
- Carbon fixation in photosynthetic organisms: 19, 33
- Benzoate degradation: 19, 30
- Terpenoid backbone biosynthesis: 19, 23
- Folate biosynthesis: 19, 20
- Nicotinate and nicotinamide metabolism: 18, 22
- Porphyrin and chlorophyll metabolism: 17, 18
- Valine, leucine and isoleucine degradation: 16, 28
- Lysine biosynthesis: 16, 24
- Glycerophospholipid metabolism: 16, 20
- Fatty acid degradation: 15, 23
- Propanoate metabolism: 14, 27
- Ubiquinone and other terpenoid-quinone biosynthesis: 14, 19
- Peptidoglycan biosynthesis: 14, 21
- Biotin metabolism: 14, 17
- Nitrogen metabolism: 13, 26
- Histidine metabolism: 13, 25
- Phenylalanine metabolism: 13, 21
- Thiamine metabolism: 13, 15
- Vitamin B6 metabolism: 13, 10
- Lipopolysaccharide biosynthesis: 12, 19
- Galactose metabolism: 11, 13
- beta-Alanine metabolism: 11, 14
- Riboflavin metabolism: 11, 13
- Lysine degradation: 10, 15
- Glutathione metabolism: 10, 6
- Tyrosine metabolism: 10, 8
- Fatty acid elongation: 9, 10
- Tryptophan metabolism: 9, 12
- Glycerolipid metabolism: 8, 7
- Biosynthesis of unsaturated fatty acids: 7, 10
- Selenocompound metabolism: 7, 8
- Streptomycin biosynthesis: 7, 16
- Chloroalkane and chloroalkene degradation: 7, 4
- alpha-Linolenic acid metabolism: 7, 5
- Taurine and hypotaurine metabolism: 6, 10
- D-Glutamine and D-glutamate metabolism: 6, 28
- Aminobenzoate degradation: 6, 11
- Steroid degradation: 6, 0
- C5-Branched dibasic acid metabolism: 5, 17
- Tropane, piperidine and pyridine alkaloid biosynthesis: 5, 8
- Chlorocyclohexane and chlorobenzene degradation: 5, 3
- Inositol phosphate metabolism: 4, 4
- Pentose and glucuronate interconversions: 4, 8
- Polyketide sugar unit biosynthesis: 4, 12
- Ascorbate and aldarate metabolism: 3, 5
- Biosynthesis of siderophore group nonribosomal peptides: 3, 4
- Cyanoamino acid metabolism: 3, 6
- Glucosinolate biosynthesis: 3, 4
- Xylene degradation: 3, 4
- Sulfur metabolism: 2, 7
- Novobiocin biosynthesis: 2, 6
- Isoquinoline alkaloid biosynthesis: 2, 4
- D-Alanine metabolism: 2, 7
- Butirosin and neomycin biosynthesis: 2, 3
- Naphthalene degradation: 2, 1
- Retinol metabolism: 2, 1
- Polycyclic aromatic hydrocarbon degradation: 2, 1
- Toluene degradation: 2, 4
- DDT degradation: 2, 1
- Dioxin degradation: 2, 4
- Synthesis and degradation of ketone bodies: 1, 2
- Caprolactam degradation: 1, 2
- Benzoxazinoid biosynthesis: 1, 4
- Biosynthesis of vancomycin group antibiotics: 1, 5
- Nitrotoluene degradation: 1, 9
- Zeatin biosynthesis: 1, 2
- N-Glycan biosynthesis: 1, 1
- Penicillin and cephalosporin biosynthesis: 1, 1
- Biosynthesis of ansamycins: 1, 1
- Geraniol degradation: 1, 1
- Limonene and pinene degradation: 1, 1
- Styrene degradation: 1, 1
- Fluorobenzoate degradation: 1, 1
- Bisphenol degradation: 1, 1
- Ethylbenzene degradation: 1, 1
- Sesquiterpenoid and triterpenoid biosynthesis: 1, 0
- Insect hormone biosynthesis: 1, 0

Biomass reaction BIOMASS_REACTION: glycine + L-tyrosine zwitterion + L-aspartate(1-) + L-lysinium(1+) + L-threonine zwitterion + L-isoleucine zwitterion + L-leucine zwitterion + L-valine zwitterion + L-argininium(1+) + L-asparagine zwitterion + glutamate(1-) + L-glutamine zwitterion + L-proline + L-histidine zwitterion + L-alanine zwitterion + L-serine + L-cysteine zwitterion + L-methionine zwitterion + L-phenylalanine + L-tryptophan zwitterion + AMP + GMP(3-) + CMP + UMP(2-) + dAMP + dGMP(2-) + dCMP(2-) + dTMP + glycogen + ATP => ADP + phosphate + biomass